One subsystem of 912594.4 (emmamglass/ProbioticsAndWomensHealth), a genome-scale metabolic model of Mycolicibacterium iranicum: 13 reactions and 15 genes.
The model file names no subsystems; reactions are grouped by the subsystem or pathway that their identifiers have in BiGG, VMH, KEGG or MetaCyc, so a group may be only a fragment of its pathway.
Identifiers like mauu:NCTC10437_02117 are KEGG genes, often of other species, which seem to stand in for this genome's matching genes.

1. 1-Deoxy-D-xylulose-5-phosphate isomeroreductase, EC 1.1.1.267
   2-C-methyl-D-erythritol4-phosphate + NADP ⇌ NADPH + H+ + 1-deoxy-D-xylulose5-phosphate  (cytosol)
   Genes: mauu:NCTC10437_02117 or psim:KR76_10670

2. 2-C-methyl-D-erythritol 2,4-cyclodiphosphate synthase, EC 4.6.1.12
   2-C-methyl-D-erythritol2-4-cyclodiphosphate + CMP → 2-phospho-4--cytidine5-diphospho-2-C-methyl-D-erythritol  (cytosol)
   Genes: mva:Mvan_5339

3. Cdp-Me Kinase, EC 2.7.1.148
   4--cytidine5-diphospho-2-C-methyl-D-erythritol + ATP ⇌ ADP + H+ + 2-phospho-4--cytidine5-diphospho-2-C-methyl-D-erythritol  (cytosol)
   Genes: mva:Mvan_4799

4. (E)-4-hydroxy-3-methylbut-2-en-1-yl-diphosphate:oxidized ferredoxin, EC 1.17.7.1
   2 H+ + 2-C-methyl-D-erythritol2-4-cyclodiphosphate + 2 Reducedferredoxin ⇌ H2O + 1-Hydroxy-2-methyl-2-butenyl 4-diphosphate + 2 Oxidizedferredoxin  (cytosol)
   Genes: mgi:Mflv_4081

5. (E)-4-hydroxy-3-methylbut-2-en-1-yl diphosphate reductase, EC 1.17.1.2
   1-Hydroxy-2-methyl-2-butenyl 4-diphosphate + NADH + H+ → H2O + NAD + DMAPP  (cytosol)
   Genes: mtho:MOTHE_c13140 or mgi:Mflv_2079 or sth:STH1670

6. Isopentenylpyrophosphate Isomerase, EC 5.3.3.2
   Isopentenyldiphosphate ⇌ DMAPP  (cytosol)
   Genes: mgi:Mflv_4187

7. (2E,6E)-farnesyl diphosphate synthetase, EC 2.5.1.1
   Isopentenyldiphosphate + DMAPP → PPi + H+ + Geranyldiphosphate  (cytosol)
   Genes: mauu:NCTC10437_04604 or mva:Mvan_3536

8. Z-farnesyl diphosphate synthase, EC 2.5.1.68
   Geranyldiphosphate + Isopentenyldiphosphate → (2Z,6E)-Farnesyl diphosphate + PPi + H+  (cytosol)
   Genes: mauu:NCTC10437_04387 or mvq:MYVA_1453

9. (2Z,6E)-farnesyl-diphosphate:isopentenyl-diphosphate farnesylcistransferase (adding 7 isopentenyl units), EC 2.5.1.86
   7 Isopentenyldiphosphate + (2Z,6E)-Farnesyl diphosphate → (2Z,6Z,10Z,14Z,18Z,22Z,26Z,30Z,34E)-Decaprenyl diphosphate + 7 PPi + 7 H+  (cytosol)
   Genes: msp:Mspyr1_21510

10. (2E,6E)-farnesyl diphosphate synthase, EC 2.5.1.10
   Isopentenyldiphosphate + Geranyldiphosphate → PPi + H+ + Farnesyldiphosphate  (cytosol)
   Genes: mauu:NCTC10437_04604 or mva:Mvan_3536

11. Trans,Trans-Farnesyl-Diphosphate:Isopentenyl-Diphosphate Farnesyltranstransferase, EC 2.5.1.29
   Isopentenyldiphosphate + Farnesyldiphosphate → PPi + H+ + Geranylgeranyl diphosphate  (cytosol)
   Genes: mauu:NCTC10437_04604 or mva:Mvan_3536

12. Heppp Synthase, EC 2.5.1.30
   4 Isopentenyldiphosphate + Farnesyldiphosphate → all-trans-Heptaprenyl diphosphate + 4 PPi + 4 H+  (cytosol)
   Genes: mva:Mvan_0992

13. (E)-4-hydroxy-3-methylbut-2-en-1-yl diphosphate reductase, EC 1.17.1.2
   NADPH + H+ + 1-Hydroxy-2-methyl-2-butenyl 4-diphosphate → H2O + NADP + Isopentenyldiphosphate  (cytosol)
   Genes: mtho:MOTHE_c13140 or mgi:Mflv_2079 or sth:STH1670

Subsystem: Terpenoid backbone biosynthesis